Pterin biosynthesis in Fusobacterium nucleatum subsp. nucleatum ATCC 25586
Subsystem of Fusobacterium_nucleatum_subsp._nucleatum_ATCC_25586_SEED_model (yw595/SEED), a genome-scale metabolic model of Fusobacterium nucleatum subsp. nucleatum ATCC 25586. It holds 4 reactions and 1 gene.

- H2O + GTP -> Formamidopyrimidine nucleoside triphosphate in the cytosol. GTP 7,8-8,9-dihydrolase (EC 3.5.4.16), encoded by peg.664.
- H2O + Formamidopyrimidine nucleoside triphosphate <-> Formate + H+ + 2,5-Diaminopyrimidine nucleoside triphosphate in the cytosol. Formamidopyrimidine nucleoside triphosphate 7,8-8,9-dihydrolase (EC 3.5.4.16), encoded by peg.664.
- 2,5-Diaminopyrimidine nucleoside triphosphate <-> 2,5-Diamino-6-(5'-triphosphoryl-3',4'-trihydroxy-2'-oxopentyl)- amino-4-oxopyrimidine in the cytosol. GTP 7,8-8,9-dihydrolase (EC 3.5.4.16), encoded by peg.664.
- 2,5-Diamino-6-(5'-triphosphoryl-3',4'-trihydroxy-2'-oxopentyl)- amino-4-oxopyrimidine -> H2O + 7,8-Dihydroneopterin 3'-triphosphate in the cytosol. 2-Amino-4-hydroxy-6-(erythro-1,2,3-trihydroxypropyl) (EC 3.5.4.16), encoded by peg.664.